Porphyrin and chlorophyll metabolism in Ligilactobacillus salivarius
Subsystem of Lactobacillus salivarius strain 609_LSAL (Tjmoutinho/Lactobacillus), a genome-scale metabolic model of Ligilactobacillus salivarius. It holds 16 reactions and 2 genes.
The model file names no subsystems; reactions are grouped by the subsystem or pathway that their identifiers have in BiGG, VMH, KEGG or MetaCyc, so a group may be only a fragment of its pathway.

- 2 H2O + 2 ATP + 2 L-Glutamine + Cobyrinate <=> 2 ADP + 2 Phosphate + 2 L-Glutamate + 2 H+ + Cob(II)yrinate diamide in the cytosol. cobyrinate:L-glutamine amido-ligase (ADP-forming) (EC 6.3.5.11), encoded by 1624_._26_._peg_._1222.
- ATP + L-Glutamate + tRNA-Glu => PPi + AMP + H+ + L-Glutamyl-tRNA-Glu in the cytosol. L-Glutamate:tRNA(Glu) ligase (AMP-forming) (EC 6.1.1.17, 6.1.1.24), encoded by 1624_._26_._peg_._654.
- 2 H2O + 4 fe3 => O2 + 4 H+ + 4 Fe2+ in the cytosol. Fe(II):oxygen oxidoreductase (EC 1.16.3.1), no gene assigned.
- Sirohydrochlorin + Fe2+ => 2 H+ + Siroheme in the cytosol. S-Adenosyl-L-methionine:uroporphyrin-III C-methyltransferase (EC 4.99.1.4), no gene assigned.
- ATP + H+ + Cobinamide => Triphosphate + Adenosyl cobinamide in the cytosol. ATP:cobinamide Cobeta-adenosyltransferase (EC 2.5.1.17), no gene assigned.
- ATP + Adenosyl cobinamide => ADP + H+ + Adenosyl cobinamide phosphate in the cytosol. Adenosyl cobinamide kinase (EC 2.7.1.156), no gene assigned.
- GTP + Adenosyl cobinamide phosphate => PPi + H+ + Adenosylcobinamide-GDP in the cytosol. Adenosyl cobinamide phosphate guanyltransferase (EC 2.7.7.62), no gene assigned.
- alpha-Ribazole + Adenosylcobinamide-GDP => H+ + GMP + Calomide in the cytosol. Adenosylcobalamin 5'-phosphate synthase (EC 2.7.8.26), no gene assigned.
- Heme + 2 H+ => Protoporphyrin + Fe2+ in the cytosol. protoheme ferro-lyase (protoporphyrin-forming) (EC 4.99.1.1), no gene assigned.
- 6 H2O + 2 Protoporphyrin => 3 O2 + 2 ProtoporphyrinogenIX in the cytosol. Protoporphyrinogen-IX:oxygen oxidoreductase (EC 1.3.3.4), no gene assigned.
- 2 H2O + 2 CO2 + ProtoporphyrinogenIX => O2 + 2 H+ + CoproporphyrinogenIII in the cytosol. Coproporphyrinogen:oxygen oxidoreductase(decarboxylating) (EC 1.3.3.3), no gene assigned.
- 4 CO2 + CoproporphyrinogenIII => 4 H+ + UroporphyrinogenIII in the cytosol. Uroporphyrinogen-III carboxy-lyase (EC 4.1.1.37), no gene assigned.
- 2 S-Adenosyl-L-methionine + UroporphyrinogenIII => 2 S-Adenosyl-homocysteine + H+ + Precorrin 2 in the cytosol. S-Adenosyl-L-methionine:uroporphyrin-III C-methyltransferase (EC 2.1.1.107), no gene assigned.
- NAD + Precorrin 2 => NADH + 2 H+ + Sirohydrochlorin in the cytosol. S-Adenosyl-L-methionine:uroporphyrin-III C-methyltransferase (EC 1.3.1.76), no gene assigned.
- Nicotinate ribonucleotide + Dimethylbenzimidazole => H+ + Niacin + alpha-Ribazole 5'-phosphate in the cytosol. Nicotinate-nucleotide:dimethylbenzimidazole phospho-D-ribosyltransferase (EC 2.4.2.21), no gene assigned.
- H2O + alpha-Ribazole 5'-phosphate => Phosphate + alpha-Ribazole in the cytosol. alpha-ribazole 5-phosphate phosphatase (EC 3.1.3.73), no gene assigned.